Porphyrin and chlorophyll metabolism in Lacticaseibacillus casei 12A
Subsystem of Lactobacillus casei 12A (Tjmoutinho/Lactobacillus), a genome-scale metabolic model of Lacticaseibacillus casei 12A. It holds 14 reactions and 3 genes.
The model file names no subsystems; reactions are grouped by the subsystem or pathway that their identifiers have in BiGG, VMH, KEGG or MetaCyc, so a group may be only a fragment of its pathway.

1. L-Glutamate:tRNA(Glu) ligase (AMP-forming) (rxn06937_c), EC 6.1.1.17, 6.1.1.24
   ATP + L-Glutamate + tRNA-Glu -> PPi + AMP + H+ + L-Glutamyl-tRNA-Glu  (cytosol)
   Genes: 1051650_._4_._peg_._2243

2. Coproporphyrinogen:oxygen oxidoreductase(decarboxylating) (rxn02303_c), EC 1.3.3.3
   O2 + 2 H+ + CoproporphyrinogenIII <-> 2 H2O + 2 CO2 + ProtoporphyrinogenIX  (cytosol)
   Genes: 1051650_._4_._peg_._1518

3. protoheme ferro-lyase (protoporphyrin-forming) (rxn00224_c), EC 4.99.1.1
   Protoporphyrin + Fe2+ <-> Heme + 2 H+  (cytosol)
   Genes: 1051650_._4_._peg_._1773

4. Uroporphyrinogen-III carboxy-lyase (rxn02288_c), EC 4.1.1.37
   4 CO2 + CoproporphyrinogenIII -> 4 H+ + UroporphyrinogenIII  (cytosol)

5. S-Adenosyl-L-methionine:uroporphyrin-III C-methyltransferase (rxn02287_c), EC 2.1.1.107
   2 S-Adenosyl-L-methionine + UroporphyrinogenIII -> 2 S-Adenosyl-homocysteine + H+ + Precorrin 2  (cytosol)

6. S-Adenosyl-L-methionine:uroporphyrin-III C-methyltransferase (rxn02774_c), EC 1.3.1.76
   NAD + Precorrin 2 -> NADH + 2 H+ + Sirohydrochlorin  (cytosol)

7. S-Adenosyl-L-methionine:uroporphyrin-III C-methyltransferase (rxn02056_c), EC 4.99.1.4
   Sirohydrochlorin + Fe2+ -> 2 H+ + Siroheme  (cytosol)

8. Protoporphyrinogen-IX:oxygen oxidoreductase (rxn02304_c), EC 1.3.3.4
   6 H2O + 2 Protoporphyrin -> 3 O2 + 2 ProtoporphyrinogenIX  (cytosol)

9. Nicotinate-nucleotide:dimethylbenzimidazole phospho-D-ribosyltransferase (rxn02897_c), EC 2.4.2.21
   Nicotinate ribonucleotide + Dimethylbenzimidazole -> H+ + Niacin + alpha-Ribazole 5'-phosphate  (cytosol)

10. alpha-ribazole 5-phosphate phosphatase (rxn03150_c), EC 3.1.3.73
   H2O + alpha-Ribazole 5'-phosphate -> Phosphate + alpha-Ribazole  (cytosol)

11. Adenosylcobalamin 5'-phosphate synthase (rxn03538_c), EC 2.7.8.26
   alpha-Ribazole + Adenosylcobinamide-GDP -> H+ + GMP + Calomide  (cytosol)

12. ATP:cobinamide Cobeta-adenosyltransferase (rxn05029_c), EC 2.5.1.17
   ATP + H+ + Cobinamide -> Triphosphate + Adenosyl cobinamide  (cytosol)

13. Adenosyl cobinamide kinase (rxn03536_c), EC 2.7.1.156
   ATP + Adenosyl cobinamide -> ADP + H+ + Adenosyl cobinamide phosphate  (cytosol)

14. Adenosyl cobinamide phosphate guanyltransferase (rxn03537_c), EC 2.7.7.62
   GTP + Adenosyl cobinamide phosphate -> PPi + H+ + Adenosylcobinamide-GDP  (cytosol)

Genes: 1051650_._4_._peg_._2243, 1051650_._4_._peg_._1518, 1051650_._4_._peg_._1773